1965587.0 (lanl/friendlyNets): Valine, leucine and isoleucine degradation
Organism: Anaeromassilibacillus sp. An200
5 reactions and 3 genes.
The model file names no subsystems; reactions are grouped by the subsystem or pathway that their identifiers have in BiGG, VMH, KEGG or MetaCyc, so a group may be only a fragment of its pathway.

reaction | equation | compartment | EC | gene rule | PMID
Propanoyl-CoA:carbon-dioxide ligase (ADP-forming) | Propionyl-CoA + ATP + H2CO3 -> D-methylmalonyl-CoA + ADP + Phosphate + H+ | cytosol | 6.4.1.3 | WP_087240861.1 | -
L-Isoleucine:2-oxoglutarate aminotransferase | L-Isoleucine + 2-Oxoglutarate <-> 3MOP + L-Glutamate | cytosol | 2.6.1.42 | WP_087239850.1 | -
L-Valine:2-oxoglutarate aminotransferase | L-Valine + 2-Oxoglutarate <-> L-Glutamate + 3-Methyl-2-oxobutanoate | cytosol | 2.6.1.42, 2.6.1.6 | WP_087239850.1 | -
L-Leucine:2-oxoglutarate aminotransferase | 2-Oxoglutarate + L-Leucine <-> 4MOP + L-Glutamate | cytosol | 2.6.1.42, 2.6.1.6, 2.6.1.67 | WP_087239850.1 | -
acetyl-CoA:propanoyl-CoA 2-C-acetyltransferase | Acetyl-CoA + Propionyl-CoA <-> 2-Methylacetoacetyl-CoA + CoA | cytosol | 2.3.1.16, 2.3.1.9 | WP_087240760.1 | -